One subsystem of 1343064.4 (emmamglass/PATHGENN), a genome-scale metabolic model of Staphylococcus aureus subsp. aureus ST772-MRSA-V: 3 reactions and 6 genes.
The model file names no subsystems; reactions are grouped by the subsystem or pathway that their identifiers have in BiGG, VMH, KEGG or MetaCyc, so a group may be only a fragment of its pathway.
The model names genes by KEGG entries, such as sar:SAR1171. These are probably homologs, not this organism's own genes.

- 4-Chlorocatechol + O2 -> 5-Chloro-2-hydroxymuconic semialdehyde + H+ in the cytosol. rxn03706 (EC 1.13.11.2), encoded by sar:SAR1171 or sau:SA2310.
- H2O + Chloroacetic acid <-> H+ + Cl- + Glycolate in the cytosol. Chloroacetic acid halidohydrolase (EC 3.8.1.2, 3.8.1.3), encoded by lfu:HR49_09695 or mpz:Marpi_2116 or pya:PYCH_18700.
- 2,6-Dichlorohydroquinone + H2O + O2 <-> 2-Chloromaleylacetate + 2 H+ + Cl- in the cytosol. 26DICHDIOX-RXN (EC 1.13.11.-), encoded by sjp:SJA_C2-04850.

Genes: sar:SAR1171, sau:SA2310, lfu:HR49_09695, mpz:Marpi_2116, pya:PYCH_18700, sjp:SJA_C2-04850

Subsystem: Chlorocyclohexane and chlorobenzene degradation